Glutamate metabolism in an organism or community that the file does not name
Subsystem of 397 (emmaatlls/git_repository_emma), a genome-scale metabolic model of an organism or community that the file does not name. It holds 6 reactions and 8 genes.
The model file names no subsystems; reactions are grouped by the subsystem or pathway that their identifiers have in BiGG, VMH, KEGG or MetaCyc, so a group may be only a fragment of its pathway.

1. Glutaminase, EC 1.4.1.13, 1.4.7.1, 3.5.1.2, 3.5.1.38, 4.3.3.6, 6.3.4.2, 6.3.5.2, 6.3.5.4, 6.3.5.5
   L-Glutamine + H2O => L-Glutamate + Ammonium  (periplasm)
   Genes: NHOLFE_04908
   Rhea 15889, 15890; KEGG R00256; MetaNetX MNXR100030

2. Glutamine synthetase, EC 6.3.1.2
   ATP + L-Glutamate + Ammonium => ADP + L-Glutamine + H+ + Phosphate  (cytosol)
   Genes: NHOLFE_04829
   Rhea 16169, 16170; KEGG R00253; MetaNetX MNXR100024

3. Glutaminase, EC 1.4.1.13, 1.4.7.1, 3.5.1.2, 3.5.1.38, 4.3.3.6, 6.3.4.2, 6.3.5.2, 6.3.5.4, 6.3.5.5
   L-Glutamine + H2O => L-Glutamate + Ammonium  (cytosol)
   Genes: NHOLFE_04129
   Rhea 15889, 15890; KEGG R00256; MetaNetX MNXR100030

4. Glutamate dehydrogenase  NAD, EC 1.4.1.2, 1.4.1.3, 1.4.1.4
   L-Glutamate + H2O + NAD+ <=> 2-Oxoglutarate + H+ + NADH + Ammonium  (cytosol)
   Genes: NHOLFE_04240
   Rhea 15133, 15134; KEGG R00243; MetaNetX MNXR100085

5. Glutamate dehydrogenase (NADP), EC 1.4.1.13, 1.4.1.3, 1.4.1.4
   L-Glutamate + H2O + NADP+ <=> 2-Oxoglutarate + H+ + NADPH + Ammonium  (cytosol)
   Genes: NHOLFE_01619
   Rhea 11612, 11613; KEGG R00248; MetaNetX MNXR100086

6. Glutamate synthase (NADPH), EC 1.4.1.13
   2-Oxoglutarate + L-Glutamine + H+ + NADPH => 2 L-Glutamate + NADP+  (cytosol)
   Genes: NHOLFE_01568 or (NHOLFE_00283 and NHOLFE_00284)
   Rhea 15501, 15502; KEGG R00114; MetaNetX MNXR100291